Path2Models BMID000000142819: Reactions with no subsystem
Organism: Ornithobacterium rhinotracheale (strain ATCC 51463 / DSM 15997 / CCUG 23171 / LMG 9086)
14 reactions and 24 genes.

reaction | equation | compartment | EC | gene rule | PMID
MNXR56677_i: succinate:acceptor oxidoreductase | AH2 + fumarate(2-) <=> succinate(2-) + an oxidized electron acceptor | intracellular | 1.3.99.1 | ORNRH_RS06280 or ORNRH_RS06285 or ORNRH_RS06290 | -
MNXR15807_i: O3-acetyl-L-serine:thiosulfate 2-amino-2-carboxyethyltransferase (reducing, L-cysteine-forming) | H(+) + thioredoxin + trioxidosulfanidosulfate(1-) + O-acetyl-L-serine zwitterion <=> thioredoxin disulfide + acetate + L-cysteine zwitterion + HSO(3)(-) | intracellular | 2.5.1.47, 2.5.1.49, 4.2.99.8 | cysK | -
MNXR1171_i: citrate oxaloacetate-lyase (forming acetate from the pro-S carboxymethyl group of citrate) | citrate <=> acetate + oxaloacetate | intracellular | 4.1.3.6 | ORNRH_RS02170 | -
MNXR14767_i: Cystathionine L-homocysteine-lyase (deaminating) | H2O + cystathionine <=> homocysteine zwitterion + NH4(+) + pyruvate | intracellular | 4.4.1.8 | ORNRH_RS01980 | -
MNXR56370_i: 2-Acetolactate pyruvate-lyase (carboxylating) | pyruvate + 2-Hydroxyethyl-ThPP <=> H(+) + 2-acetyllactate + Thiamine diphosphate | intracellular | 2.2.1.6 | ilvB or ilvN | -
MNXR4132_i: pyruvate:NAD+ 2-oxidoreductase (CoA-acetylating) | CoA + pyruvate + NAD(+) <=> NADH(2-) + CO(2) + acetyl-CoA(4-) | intracellular | 1.2.1.-, 1.2.1.51, 1.2.4.1, 1.8.1.4, 2.3.1.12 | lpdA or lpdA or pdhA or ORNRH_RS09295 or ORNRH_RS09630 | -
MNXR48676_i: Acetyl-CoA:carbon-dioxide ligase (ADP-forming) | acetyl-CoA(4-) + Carboxybiotin-carboxyl-carrier protein <=> malonyl-CoA(5-) + Holo-[carboxylase] | intracellular | 6.4.1.2 | ORNRH_RS00205 or accD or accB or accC | -
MNXR48675_i: biotin-carboxyl-carrier-protein:carbon-dioxide ligase (ADP-forming) | ATP + bicarbonate + Holo-[carboxylase] <=> Carboxybiotin-carboxyl-carrier protein + ADP + phosphate | intracellular | 6.3.4.14 | accC or ORNRH_RS00205 or accD or accB | -
MNXR595_i: 2-Oxoglutarate dehydrogenase complex | CoA + 2-oxoglutarate + NAD(+) <=> NADH(2-) + CO(2) + succinyl-CoA(5-) | intracellular | 1.2.1.52, 1.2.4.2, 1.8.1.4, 2.3.1.61 | ORNRH_RS01410 or lpdA or ORNRH_RS06105 or odhB or ORNRH_RS08595 or ORNRH_RS09015 or lpdA | -
MNXR48458_i: 2-oxoglutarate:[dihydrolipoyllysine-residue succinyltransferase]-lipoyllysine 2-oxidoreductase (decarboxylating, acceptor-succinylating) | 2 H(+) + 2-oxoglutarate + Enzyme N6-(lipoyl)lysine <=> CO(2) + [Dihydrolipoyllysine-residue succinyltransferase] S-succinyldihydrolipoyllysine | intracellular | 1.2.4.2 | ORNRH_RS01410 or lpdA or ORNRH_RS06105 or odhB or ORNRH_RS08595 or ORNRH_RS09015 or lpdA | -
MNXR30608_i: citrate hydroxymutase | isocitrate(3-) <=> citrate | intracellular | 4.2.1.3 | ORNRH_RS02570 | -
BIOMASS_REACTION | glycine + L-tyrosine zwitterion + L-aspartate(1-) + L-lysinium(1+) + L-threonine zwitterion + L-isoleucine zwitterion + L-leucine zwitterion + L-valine zwitterion + L-argininium(1+) + L-asparagine zwitterion + glutamate(1-) + L-glutamine zwitterion + L-proline + L-histidine zwitterion + L-alanine zwitterion + L-serine + L-cysteine zwitterion + L-methionine zwitterion + L-phenylalanine + L-tryptophan zwitterion + AMP + GMP(3-) + CMP + UMP(2-) + dAMP + dGMP(2-) + dCMP(2-) + dTMP + glycogen + ATP => ADP + phosphate + biomass | biomass | - | - | -
MNXR17319_i: R07465 | 2-iminoacetate + C15815 + L-tyrosine zwitterion <=> 4-methyl-5-(2-phosphonatooxyethyl)thiazole(2-) | intracellular | - | ORNRH_RS11095 | -
MNXR17318_i: R07464 | 4-methyl-5-(2-phosphonatooxyethyl)thiazole(2-) <=> C15815 + 1-deoxy-D-xylulose 5-phosphate(2-) + L-tyrosine zwitterion | intracellular | - | ORNRH_RS11095 or thiH | -

Genes: ORNRH_RS06280, ORNRH_RS06285, ORNRH_RS06290, accC, ORNRH_RS00205, accD, accB, cysK, ilvB, ilvN, ORNRH_RS11095, thiH, ORNRH_RS01980, ORNRH_RS02570, lpdA, pdhA, ORNRH_RS09295, ORNRH_RS09630, ORNRH_RS01410, ORNRH_RS06105, odhB, ORNRH_RS08595, ORNRH_RS09015, ORNRH_RS02170